Plant polysaccharide degradation in Bacillus mycoides AH621
Subsystem of AGORA2 Bacillus mycoides AH621, a genome-scale metabolic model of Bacillus mycoides AH621, version 2.01. It holds 5 reactions and 4 genes.

reaction | equation | compartment | EC | gene rule | PMID
ABGAFT: UDP-apiose:apigenin 7-O-beta-D-glucoside 2-O-beta-D-apiofuranosyltransferase | Apigenin 7-O-beta-D-glucoside + UDP-apiose <=> Apigenin 7-O-[beta-D-apiosyl-(1->2)-beta-D-glucoside] + proton + UDP | cytosol | - | BCERE0007_RS20360 | -
KESTOASEe: Beta-2-1 fructan degradation, extracellular | 2 Water + Kestose (2 fru, 1 glc inulin-type fructo-oligosaccharide) => 2 D-Fructose + D-glucose | extracellular space | 3.2.1.65 | - | -
KESTOPTASEe: Beta-2-1 fructan degradation, extracellular | 4 Water + Kestopentaose (4 fru, 1 glc inulin-type fructo-oligosaccharide) => 4 D-Fructose + D-glucose | extracellular space | 3.2.1.65 | - | -
KESTOTTRASEe: Beta-2-1 fructan degradation, extracellular | 3 Water + Kestotetraose (3 fru, 1 glc inulin-type fructo-oligosaccharide) => 3 D-Fructose + D-glucose | extracellular space | 3.2.1.65 | - | -
SUCR: sucrose hydrolyzing enzyme | Water + Sucrose => D-Fructose + D-glucose | cytosol | 3.2.1.26 | WP_033716061.1 or WP_002165134.1 or BCERE0007_RS18130 | -